De Novo Triacylglycerol Biosynthesis TG(22:0/i-24:0/i-20:0) (SMP0036823, PW037725)

Organism: Homo sapiens
Category: Metabolic

Description:
A triglyceride (TG, triacylglycerol, TAG, or triacylglyceride) is an ester derived from glycerol and three fatty acids. Triglycerides are the main constituents of body fat in humans and other animals, as well as vegetable fat. They are also present in the blood to enable the bidirectional transference of adipose fat and blood glucose from the liver, and are a major component of human skin oils. (Wikipedia) De novo biosynthesis of triglycerides is also known as the phosphatidic acid pathway, and it is mainly associated with the liver and adipose tissue. All membrane-localized enzymes are coloured dark green in the image. First, dihydroxyacetone phosphate (or glycerone phosphate) from glycolysis is used by the cytosolic enzyme glycerol-3-phosphate dehydrogenase [NAD(+)] to synthesize sn-glycerol 3-phosphate. Second, the mitochondrial outer membrane enzyme glycerol-3-phosphate acyltransferase esterifies an acyl-group to the sn-1 position of sn-glycerol 3-phosphate to form 1-acyl-sn-glycerol 3-phosphate (lysophosphatidic acid or LPA). The next three steps are localized to the endoplasmic reticulum membrane. The enzyme 1-acyl-sn-glycerol-3-phosphate acyltransferase converts LPA into phosphatidic acid (1,2-diacyl-sn-glycerol 3-phosphate) by esterifying an acyl-group to the sn-2 position of the glycerol backbone. Next, magnesium-dependent phosphatidate phosphatase catalyzes the conversion of phosphatidic acid into diacylglycerol. Last, the enzyme diacylglycerol O-acyltransferase synthesizes triacylglycerol from diacylglycerol and a fatty acyl-CoA.

Steps:
1. NADH + Dihydroxyacetone phosphate + Hydrogen Ion => NAD + Glycerol 3-phosphate; catalyst: Glycerol-3-phosphate dehydrogenase [NAD(+)], cytoplasmic (GPD1)
2. Docosanoyl-CoA + Glycerol 3-phosphate => Coenzyme A + LPA(22:0/0:0); catalyst: Glycerol-3-phosphate acyltransferase 1, mitochondrial (GPAM)
3. Isotetracosanoyl-CoA + LPA(22:0/0:0) => Coenzyme A + PA(22:0/i-24:0); catalyst: 1-acyl-sn-glycerol-3-phosphate acyltransferase alpha (AGPAT1)
4. Water + PA(22:0/i-24:0) => DG(22:0/i-24:0/0:0) + Phosphate; catalyst: Phosphatidate phosphatase LPIN1 (LPIN1)
5. DG(22:0/i-24:0/0:0) + Isoeicosanoyl-CoA => Coenzyme A + TG(22:0/i-24:0/i-20:0); catalyst: Diacylglycerol O-acyltransferase 1 (DGAT1)

Linked pathways:
Glycolysis via Dihydroxyacetone phosphate

Proteins:
Glycerol-3-phosphate acyltransferase 1, mitochondrial (GPAM, Q9HCL2); Glycerol-3-phosphate dehydrogenase [NAD(+)], cytoplasmic (GPD1, P21695); 1-acyl-sn-glycerol-3-phosphate acyltransferase alpha (AGPAT1, Q99943); Diacylglycerol O-acyltransferase 1 (DGAT1, O75907); Phosphatidate phosphatase LPIN1 (LPIN1, Q14693)

Metabolites:
Coenzyme A; DG(22:0/i-24:0/0:0); Dihydroxyacetone phosphate; Docosanoyl-CoA; Glycerol 3-phosphate; Hydrogen Ion; Isoeicosanoyl-CoA; Isotetracosanoyl-CoA; LPA(22:0/0:0); NAD; NADH; PA(22:0/i-24:0); Phosphate; TG(22:0/i-24:0/i-20:0); Water

References:
PMID 18238778, PMID 21873652, PMID 16214399, PMID 8944226, PMID 24549054, PMID 7772607, PMID 14702039, PMID 17974005